One subsystem of KBase model GCF_000763535.1, a genome-scale metabolic model of Vibrio coralliilyticus: 14 reactions and 16 genes.
The model file names no subsystems; reactions are grouped by the subsystem or pathway that their identifiers have in BiGG, VMH, KEGG or MetaCyc, so a group may be only a fragment of its pathway.

- H2O + N-Acetyl-D-glucosamine 6-phosphate <=> Acetate + D-Glucosamine phosphate in the cytosol. N-Acetyl-D-glucosamine-6-phosphate amidohydrolase (EC 3.5.1.25), encoded by JV59_RS11500.
- H2O + D-Glucosamine phosphate => NH3 + D-fructose-6-phosphate in the cytosol. D-glucosamine-6-phosphate aminohydrolase (ketol isomerizing) (EC 3.5.99.6), encoded by JV59_RS21950.
- D-Glucosamine1-phosphate <=> D-Glucosamine phosphate in the cytosol. D-Glucosamine 1-phosphate 1,6-phosphomutase (EC 5.4.2.10), encoded by JV59_RS01760.
- NADP + UDP-MurNAc <=> NADPH + H+ + UDP-N-acetylglucosamine enolpyruvate in the cytosol. UDP-N-acetylmuramate:NADP+ oxidoreductase (EC 1.1.1.158, 1.3.1.98), encoded by JV59_RS14400.
- UDP-N-acetylglucosamine + Phosphoenolpyruvate <=> Phosphate + UDP-N-acetylglucosamine enolpyruvate in the cytosol. Phosphoenolpyruvate:UDP-N-acetyl-D-glucosamine 1-carboxyvinyl-transferase (EC 2.5.1.7), encoded by JV59_RS13350.
- H2O + Chitobiose => 2 N-Acetyl-D-glucosamine in the cytosol. chitobiose N-acetylglucosaminohydrolase (EC 3.2.1.52), encoded by JV59_RS23055 and JV59_RS11525 and JV59_RS10030.
- Acetyl-CoA + D-Glucosamine1-phosphate => CoA + H+ + N-Acetyl-D-glucosamine1-phosphate in the cytosol. Acetyl-CoA:D-glucosamine-1-phosphate N-acetyltransferase (EC 2.3.1.157), encoded by JV59_RS15325.
- UTP + N-Acetyl-D-glucosamine1-phosphate <=> PPi + UDP-N-acetylglucosamine in the cytosol. UTP:N-acetyl-alpha-D-glucosamine-1-phosphate uridylyltransferase (EC 2.7.7.23), encoded by JV59_RS15325.
- H2O + UDP-N-acetylglucosamine => UDP + N-Acetyl-D-mannosamine in the cytosol. UDP-N-acetyl-D-glucosamine 2-epimerase (EC 3.2.1.183, 5.1.3.14), encoded by JV59_RS10020 and JV59_RS16745.
- H2O + Phosphoenolpyruvate + N-Acetyl-D-mannosamine => Phosphate + Neu5Ac in the cytosol. phosphoenolpyruvate:N-acetyl-D-mannosamine C-(1-carboxyvinyl)transferase (phosphate-hydrolysing, 2-carboxy-2-oxoethyl-forming) (EC 2.5.1.56, 4.1.3.19), encoded by JV59_RS14505.
- CTP + Neu5Ac => PPi + H+ + CMP-N-acetylneuraminate in the cytosol. CTP:N-acetylneuraminate cytidylyltransferase (EC 2.7.7.43), encoded by JV59_RS05440.
- UDP-N-acetylglucosamine <=> UDP-N-acetyl-D-galactosamine in the cytosol. UDP-N-acetyl-D-glucosamine 4-epimerase (EC 5.1.3.2, 5.1.3.7), encoded by JV59_RS19600 and JV59_RS12165.
- UDP-N-acetylglucosamine <=> UDP-N-acetyl-D-mannosamine in the cytosol. UDP-N-acetyl-D-glucosamine 2-epimerase (EC 5.1.3.14), encoded by JV59_RS10020 and JV59_RS16745.
- H2O + 2 NAD + UDP-N-acetyl-D-mannosamine <=> 2 NADH + 3 H+ + UDP-N-acetyl-D-mannosaminouronate in the cytosol. UDP-N-acetyl-D-mannosamine:NAD+ 1-oxidoreductase (EC 1.1.1.-, 1.1.1.336), encoded by JV59_RS16750.

Subsystem: Amino sugar and nucleotide sugar metabolism